Cardiolipin Biosynthesis CL(22:5(4Z,7Z,10Z,13Z,16Z)/22:5(4Z,7Z,10Z,13Z,16Z)/22:6(4Z,7Z,10Z,13Z,16Z,19Z)/16:0) (SMP0080183, PW081199)

Organism: Bos taurus
Category: Metabolic

Reactions
1. NADH + Dihydroxyacetone phosphate + Hydrogen Ion => NAD + Glycerol 3-phosphate; catalysed by Glycerol-3-phosphate dehydrogenase [NAD(+)], cytoplasmic (GPD1)
2. Osbondoyl-CoA + Glycerol 3-phosphate => Coenzyme A + LPA(22:5(4Z,7Z,10Z,13Z,16Z)/0:0); catalysed by Dihydroxyacetone phosphate acyltransferase (GNPAT)
3. Osbondoyl-CoA + LPA(22:5(4Z,7Z,10Z,13Z,16Z)/0:0) => Coenzyme A + PA(22:5(4Z,7Z,10Z,13Z,16Z)/22:5(4Z,7Z,10Z,13Z,16Z)); catalysed by 1-acyl-sn-glycerol-3-phosphate acyltransferase delta (AGPAT4)
4. Transport: PA(22:5(4Z,7Z,10Z,13Z,16Z)/22:5(4Z,7Z,10Z,13Z,16Z)) [Mitochondrial Outer Membrane] => PA(22:5(4Z,7Z,10Z,13Z,16Z)/22:5(4Z,7Z,10Z,13Z,16Z)) [Mitochondrial Inner Membrane]
5. Cytidine triphosphate + PA(22:5(4Z,7Z,10Z,13Z,16Z)/22:5(4Z,7Z,10Z,13Z,16Z)) => CDP-DG(22:5(4Z,7Z,10Z,13Z,16Z)/22:5(4Z,7Z,10Z,13Z,16Z)) + Pyrophosphate; catalysed by Phosphatidate cytidylyltransferase 2 (CDS2); EC 2.7.7.41
6. CDP-DG(22:5(4Z,7Z,10Z,13Z,16Z)/22:5(4Z,7Z,10Z,13Z,16Z)) + Glycerol 3-phosphate => Cytidine monophosphate + PGP(22:5(4Z,7Z,10Z,13Z,16Z)/22:5(4Z,7Z,10Z,13Z,16Z)); catalysed by CDP-diacylglycerol--glycerol-3-phosphate 3-phosphatidyltransferase, mitochondrial (PGS1); EC 2.7.8.5
7. Water + PGP(22:5(4Z,7Z,10Z,13Z,16Z)/22:5(4Z,7Z,10Z,13Z,16Z)) => Phosphate + PG(22:5(4Z,7Z,10Z,13Z,16Z)/22:5(4Z,7Z,10Z,13Z,16Z)); catalysed by Protein tyrosine phosphatase, mitochondrial 1 (PTPMT1)
8. CDP-DG(22:6(4Z,7Z,10Z,13Z,16Z,19Z)/16:0) + PG(22:5(4Z,7Z,10Z,13Z,16Z)/22:5(4Z,7Z,10Z,13Z,16Z)) => Cytidine monophosphate + CL(22:5(4Z,7Z,10Z,13Z,16Z)/22:5(4Z,7Z,10Z,13Z,16Z)/22:6(4Z,7Z,10Z,13Z,16Z,19Z)/16:0); catalysed by CRLS1 protein (CRLS1)

Linked pathways
Glycolysis via Dihydroxyacetone phosphate

Proteins
Glycerol-3-phosphate dehydrogenase [NAD(+)], cytoplasmic (GPD1, Q5EA88); Phosphatidate cytidylyltransferase 2 (CDS2, A0JNC1); Dihydroxyacetone phosphate acyltransferase (GNPAT, A4IF87); CDP-diacylglycerol--glycerol-3-phosphate 3-phosphatidyltransferase, mitochondrial (PGS1, Q2KJ28); CRLS1 protein (CRLS1, A5PJS7); Protein tyrosine phosphatase, mitochondrial 1 (PTPMT1, Q2NKZ7); 1-acyl-sn-glycerol-3-phosphate acyltransferase delta (AGPAT4, Q5E9R2)

Metabolites
CDP-DG(22:5(4Z,7Z,10Z,13Z,16Z)/22:5(4Z,7Z,10Z,13Z,16Z)); CDP-DG(22:6(4Z,7Z,10Z,13Z,16Z,19Z)/16:0); CL(22:5(4Z,7Z,10Z,13Z,16Z)/22:5(4Z,7Z,10Z,13Z,16Z)/22:6(4Z,7Z,10Z,13Z,16Z,19Z)/16:0); Coenzyme A; Cytidine monophosphate; Cytidine triphosphate; Dihydroxyacetone phosphate; Glycerol 3-phosphate; Hydrogen Ion; LPA(22:5(4Z,7Z,10Z,13Z,16Z)/0:0); NAD; NADH; Osbondoyl-CoA; PA(22:5(4Z,7Z,10Z,13Z,16Z)/22:5(4Z,7Z,10Z,13Z,16Z)); PG(22:5(4Z,7Z,10Z,13Z,16Z)/22:5(4Z,7Z,10Z,13Z,16Z)); PGP(22:5(4Z,7Z,10Z,13Z,16Z)/22:5(4Z,7Z,10Z,13Z,16Z)); Phosphate; Pyrophosphate; Water

Summary
Cardiolipin (CL) is an important component of the inner mitochondrial membrane where it constitutes about 20% of the total lipid composition. It is essential for the optimal function of numerous enzymes that are involved in mitochondrial energy metabolism. (Wikipedia) Cardiolipin biosynthesis occurs mainly in the mitochondria, but there also exists an alternative synthesis route for CDP-diacylglycerol that takes place in the endoplasmic reticulum. This second route may supplement this pathway. All membrane-localized enzymes are coloured dark green in the image. First, dihydroxyacetone phosphate (or glycerone phosphate) from glycolysis is used by the cytosolic enzyme glycerol-3-phosphate dehydrogenase [NAD(+)] to synthesize sn-glycerol 3-phosphate. Second, the mitochondrial outer membrane enzyme glycerol-3-phosphate acyltransferase esterifies an acyl-group to the sn-1 position of sn-glycerol 3-phosphate to form 1-acyl-sn-glycerol 3-phosphate (lysophosphatidic acid or LPA). Third, the enzyme 1-acyl-sn-glycerol-3-phosphate acyltransferase converts LPA into phosphatidic acid (PA or 1,2-diacyl-sn-glycerol 3-phosphate) by esterifying an acyl-group to the sn-2 position of the glycerol backbone. PA is then transferred to the inner mitochondrial membrane to continue cardiolipin synthesis. Fourth, magnesium-dependent phosphatidate cytidylyltransferase catalyzes the conversion of PA into CDP-diacylglycerol. Fifth, CDP-diacylglycerol--glycerol-3-phosphate 3-phosphatidyltransferase synthesizes phosphatidylglycerophosphate (PGP). Sixth, phosphatidylglycerophosphatase and protein-tyrosine phosphatase dephosphorylates PGP to form phosphatidylglycerol (PG). Last, cardiolipin synthase catalyzes the synthesis of cardiolipin by transferring a phosphatidyl group from a second CDP-diacylglycerol to PG. It requires a divalent metal cation cofactor.